ethanol degradation III in an organism or community that the file does not name
Subsystem of Mada85 (Talon-Jost/SynCom), a genome-scale metabolic model of an organism or community that the file does not name. It holds 26 reactions and 14 genes.

1. 2,5-dioxopentanoate:NADP+ 5-oxidoreductase (rxn00196_c0), EC 1.2.1.26
   H2O + NADP + 2,5-Dioxopentanoate <-> 2 H+ + 2-Oxoglutarate + NADPH  (cytosol)
   Genes: gnl_DSMZ_unitig_0_quiver_consensus_1029169_1030584 or gnl_DSMZ_unitig_0_quiver_consensus_1041506_1042924 or gnl_DSMZ_unitig_0_quiver_consensus_1611197_1609722 or gnl_DSMZ_unitig_0_quiver_consensus_2522823_2521333 or gnl_DSMZ_unitig_0_quiver_consensus_2972428_2973930 or gnl_DSMZ_unitig_0_quiver_consensus_3159363_3157924 or gnl_DSMZ_unitig_0_quiver_consensus_3275098_3273671

2. Acetaldehyde:NAD+ oxidoreductase (rxn00506_c0), EC 1.2.1.5
   H2O + NAD + Acetaldehyde -> 2 H+ + NADH + Acetate  (cytosol)
   Genes: gnl_DSMZ_unitig_0_quiver_consensus_1029169_1030602 or gnl_DSMZ_unitig_0_quiver_consensus_1041506_1042924 or gnl_DSMZ_unitig_0_quiver_consensus_1611197_1609722 or gnl_DSMZ_unitig_0_quiver_consensus_2522847_2521372 or gnl_DSMZ_unitig_0_quiver_consensus_2972428_2973930 or gnl_DSMZ_unitig_0_quiver_consensus_3159363_3157924

3. Acetate:CoA ligase (AMP-forming) (rxn00175_c0), EC 6.2.1.1
   ATP + CoA + Acetate -> PPi + H+ + AMP + Acetyl-CoA  (cytosol)
   Genes: gnl_DSMZ_unitig_0_quiver_consensus_2781453_2783348

4. ATP:acetate adenylyltransferase (rxn00226_c0), EC 6.2.1.1
   ATP + Acetate -> PPi + Acetyl adenylate  (cytosol)
   Genes: gnl_DSMZ_unitig_0_quiver_consensus_2781453_2783348

5. acetyl adenylate:CoA acetyltransferase (rxn00176_c0), EC 6.2.1.1
   CoA + Acetyl adenylate -> H+ + AMP + Acetyl-CoA  (cytosol)
   Genes: gnl_DSMZ_unitig_0_quiver_consensus_2781453_2783348

6. 3-aminopropanal:NAD+ oxidoreductase (rxn00653_c0), EC 1.2.1.19, 1.5.1.35
   2 H+ + NADH + beta-Alanine <-> H2O + NAD + 3-Aminopropanal  (cytosol)
   Genes: gnl_DSMZ_unitig_0_quiver_consensus_1029175_1030575 or gnl_DSMZ_unitig_0_quiver_consensus_1041506_1042924 or gnl_DSMZ_unitig_0_quiver_consensus_1611197_1609722 or gnl_DSMZ_unitig_0_quiver_consensus_2522847_2521372 or gnl_DSMZ_unitig_0_quiver_consensus_2972428_2973930 or gnl_DSMZ_unitig_0_quiver_consensus_3159363_3157924

7. D-Glyceraldehyde:NAD+ oxidoreductase (rxn01286_c0), EC 1.2.1.3, 1.1.1.70
   H2O + NAD + D-Glyceraldehyde -> 2 H+ + NADH + Glycerate  (cytosol)
   Genes: gnl_DSMZ_unitig_0_quiver_consensus_1029169_1030584 or gnl_DSMZ_unitig_0_quiver_consensus_1041506_1042924 or gnl_DSMZ_unitig_0_quiver_consensus_1611197_1609722 or gnl_DSMZ_unitig_0_quiver_consensus_2972428_2973930 or gnl_DSMZ_unitig_0_quiver_consensus_3159363_3157924

8. 4-Aminobutyraldehyde:NAD+ oxidoreductase (rxn01459_c0), EC 1.2.1.3, 1.1.1.70
   H2O + NADP + 4-Aminobutanal -> 2 H+ + NADPH + GABA  (cytosol)
   Genes: gnl_DSMZ_unitig_0_quiver_consensus_1029169_1030584 or gnl_DSMZ_unitig_0_quiver_consensus_1041506_1042924 or gnl_DSMZ_unitig_0_quiver_consensus_1611197_1609722 or gnl_DSMZ_unitig_0_quiver_consensus_2972428_2973930 or gnl_DSMZ_unitig_0_quiver_consensus_3159363_3157924

9. 4-aminobutanal:NAD+ 1-oxidoreductase (rxn01851_c0), EC 1.2.1.19, 1.5.1.35
   H2O + NAD + 4-Aminobutanal -> 2 H+ + NADH + GABA  (cytosol)
   Genes: gnl_DSMZ_unitig_0_quiver_consensus_1029175_1030575 or gnl_DSMZ_unitig_0_quiver_consensus_1041506_1042924 or gnl_DSMZ_unitig_0_quiver_consensus_1611197_1609722 or gnl_DSMZ_unitig_0_quiver_consensus_2972428_2973930 or gnl_DSMZ_unitig_0_quiver_consensus_3159363_3157924

10. Indole-3-acetaldehyde:NAD+ oxidoreductase (rxn01937_c0), EC 1.2.1.3, 1.1.1.70
   H2O + NAD + Indoleacetaldehyde <-> 2 H+ + NADH + Indoleacetate  (cytosol)
   Genes: gnl_DSMZ_unitig_0_quiver_consensus_1029169_1030584 or gnl_DSMZ_unitig_0_quiver_consensus_1041506_1042924 or gnl_DSMZ_unitig_0_quiver_consensus_1611197_1609722 or gnl_DSMZ_unitig_0_quiver_consensus_2972428_2973930 or gnl_DSMZ_unitig_0_quiver_consensus_3159363_3157924

11. 2-Propyn-1-al:NAD+ oxidoreductase (rxn02106_c0), EC 1.2.1.3, 1.1.1.70
   H2O + NAD + 2-Propyn-1-al <-> 2 H+ + NADH + Propynoate  (cytosol)
   Genes: gnl_DSMZ_unitig_0_quiver_consensus_1029169_1030584 or gnl_DSMZ_unitig_0_quiver_consensus_1041506_1042924 or gnl_DSMZ_unitig_0_quiver_consensus_1611197_1609722 or gnl_DSMZ_unitig_0_quiver_consensus_2972428_2973930 or gnl_DSMZ_unitig_0_quiver_consensus_3159363_3157924

12. D-Glucuronolactone:NAD+ oxidoreductase (rxn02122_c0), EC 1.2.1.3, 1.1.1.70
   2 H2O + NAD + Glucurone -> 3 H+ + NADH + D-Glucarate  (cytosol)
   Genes: gnl_DSMZ_unitig_0_quiver_consensus_1029169_1030584 or gnl_DSMZ_unitig_0_quiver_consensus_1041506_1042924 or gnl_DSMZ_unitig_0_quiver_consensus_1611197_1609722 or gnl_DSMZ_unitig_0_quiver_consensus_2972428_2973930 or gnl_DSMZ_unitig_0_quiver_consensus_3159363_3157924

13. 4-Trimethylammoniobutanal:NAD+ 1-oxidoreductase (rxn02350_c0), EC 1.2.1.47
   H2O + NAD + 4-Trimethylammoniobutanal <-> 2 H+ + NADH + gamma-butyrobetaine  (cytosol)
   Genes: gnl_DSMZ_unitig_0_quiver_consensus_1029169_1030584 or gnl_DSMZ_unitig_0_quiver_consensus_1041464_1042942 or gnl_DSMZ_unitig_0_quiver_consensus_1611203_1609761 or gnl_DSMZ_unitig_0_quiver_consensus_2522823_2521333 or gnl_DSMZ_unitig_0_quiver_consensus_2972428_2973930 or gnl_DSMZ_unitig_0_quiver_consensus_3159330_3157921 or gnl_DSMZ_unitig_0_quiver_consensus_3275098_3273671

14. 3,4-Dihydroxyphenylacetaldehyde:NAD+ oxidoreductase (rxn02364_c0), EC 1.2.1.29
   H2O + NAD + Protocatechuatealdehyde <-> 2 H+ + NADH + Homoprotocatechuate  (cytosol)
   Genes: gnl_DSMZ_unitig_0_quiver_consensus_1029169_1030602 or gnl_DSMZ_unitig_0_quiver_consensus_1041506_1042924 or gnl_DSMZ_unitig_0_quiver_consensus_1611197_1609722 or gnl_DSMZ_unitig_0_quiver_consensus_2522847_2521372 or gnl_DSMZ_unitig_0_quiver_consensus_2972428_2973930 or gnl_DSMZ_unitig_0_quiver_consensus_3159363_3157924

15. (S)-Methylmalonate semialdehyde:NAD+ oxidoreductase (rxn02729_c0), EC 1.2.1.3, 1.1.1.70
   H2O + NAD + 3-Oxo-2-methylpropanoate <-> 2 H+ + NADH + Methylmalonate  (cytosol)
   Genes: gnl_DSMZ_unitig_0_quiver_consensus_1029169_1030584 or gnl_DSMZ_unitig_0_quiver_consensus_1041506_1042924 or gnl_DSMZ_unitig_0_quiver_consensus_1611197_1609722 or gnl_DSMZ_unitig_0_quiver_consensus_2972428_2973930 or gnl_DSMZ_unitig_0_quiver_consensus_3159363_3157924

16. Imidazole acetaldehyde:NAD+ oxidoreductase (rxn02853_c0), EC 1.2.1.3, 1.1.1.70
   H2O + NAD + Imidazole acetaldehyde <-> 2 H+ + NADH + 4-Imidazoleacetate  (cytosol)
   Genes: gnl_DSMZ_unitig_0_quiver_consensus_1029169_1030584 or gnl_DSMZ_unitig_0_quiver_consensus_1041506_1042924 or gnl_DSMZ_unitig_0_quiver_consensus_1611197_1609722 or gnl_DSMZ_unitig_0_quiver_consensus_2972428_2973930 or gnl_DSMZ_unitig_0_quiver_consensus_3159363_3157924

17. 3alpha,7alpha-Dihydroxy-5beta-cholestan-26-al:NAD+ oxidoreductase (rxn03106_c0), EC 1.2.1.3, 1.1.1.70
   H2O + NAD + 3alpha,7alpha-Dihydroxy-5beta-cholestan-26-al <-> 2 H+ + NADH + 3alpha,7alpha-Dihydroxy-5beta-cholestanate  (cytosol)
   Genes: gnl_DSMZ_unitig_0_quiver_consensus_1029169_1030584 or gnl_DSMZ_unitig_0_quiver_consensus_1041506_1042924 or gnl_DSMZ_unitig_0_quiver_consensus_1611197_1609722 or gnl_DSMZ_unitig_0_quiver_consensus_2972428_2973930 or gnl_DSMZ_unitig_0_quiver_consensus_3159363_3157924

18. 3,4-Dihydroxymandelaldehyde:NAD+ oxidoreductase (rxn03335_c0), EC 1.2.1.5
   H2O + NAD + 3,4-Dihydroxymandelaldehyde <-> 2 H+ + NADH + Dihydroxymandelic acid  (cytosol)
   Genes: gnl_DSMZ_unitig_0_quiver_consensus_1029169_1030602 or gnl_DSMZ_unitig_0_quiver_consensus_1041506_1042924 or gnl_DSMZ_unitig_0_quiver_consensus_1611197_1609722 or gnl_DSMZ_unitig_0_quiver_consensus_2522847_2521372 or gnl_DSMZ_unitig_0_quiver_consensus_2972428_2973930 or gnl_DSMZ_unitig_0_quiver_consensus_3159363_3157924

19. 3-Methoxy-4-hydroxyphenylglycolaldehyde:NAD+ oxidoreductase (rxn03343_c0), EC 1.2.1.5
   H2O + NAD + 3-Methoxy-4-hydroxyphenylglycolaldehyde <-> 2 H+ + NADH + Vanillylmandelic acid  (cytosol)
   Genes: gnl_DSMZ_unitig_0_quiver_consensus_1029169_1030602 or gnl_DSMZ_unitig_0_quiver_consensus_1041506_1042924 or gnl_DSMZ_unitig_0_quiver_consensus_1611197_1609722 or gnl_DSMZ_unitig_0_quiver_consensus_2522847_2521372 or gnl_DSMZ_unitig_0_quiver_consensus_2972428_2973930 or gnl_DSMZ_unitig_0_quiver_consensus_3159363_3157924

20. 5-Hydroxyindoleacetaldehyde:NAD+ oxidoreductase (rxn03354_c0), EC 1.2.1.3, 1.1.1.70
   H2O + NAD + 5-Hydroxyindoleacetaldehyde <-> 2 H+ + NADH + 5-Hydroxyindoleacetate  (cytosol)
   Genes: gnl_DSMZ_unitig_0_quiver_consensus_1029169_1030584 or gnl_DSMZ_unitig_0_quiver_consensus_1041506_1042924 or gnl_DSMZ_unitig_0_quiver_consensus_1611197_1609722 or gnl_DSMZ_unitig_0_quiver_consensus_2972428_2973930 or gnl_DSMZ_unitig_0_quiver_consensus_3159363_3157924

21. N4-Acetylaminobutanal:NAD+ oxidoreductase (rxn03423_c0), EC 1.2.1.3, 1.1.1.70
   H2O + NAD + N4-Acetylaminobutanal <-> 2 H+ + NADH + 4-Acetamidobutanoate  (cytosol)
   Genes: gnl_DSMZ_unitig_0_quiver_consensus_1029169_1030584 or gnl_DSMZ_unitig_0_quiver_consensus_1041506_1042924 or gnl_DSMZ_unitig_0_quiver_consensus_1611197_1609722 or gnl_DSMZ_unitig_0_quiver_consensus_2972428_2973930 or gnl_DSMZ_unitig_0_quiver_consensus_3159363_3157924

22. Chloroacetaldehyde:NAD+ oxidoreductase (rxn03598_c0), EC 1.2.1.3, 1.1.1.70
   H2O + NAD + 2-Chloroethanal <-> 2 H+ + NADH + Chloroacetic acid  (cytosol)
   Genes: gnl_DSMZ_unitig_0_quiver_consensus_1029169_1030584 or gnl_DSMZ_unitig_0_quiver_consensus_1041506_1042924 or gnl_DSMZ_unitig_0_quiver_consensus_1611197_1609722 or gnl_DSMZ_unitig_0_quiver_consensus_2972428_2973930 or gnl_DSMZ_unitig_0_quiver_consensus_3159363_3157924

23. Aldehyde:NAD+ oxidoreductase (rxn04234_c0), EC 1.2.1.3, 1.1.1.70
   H2O + NAD + Perillaldehyde <-> 2 H+ + NADH + Perillic acid  (cytosol)
   Genes: gnl_DSMZ_unitig_0_quiver_consensus_1029169_1030584 or gnl_DSMZ_unitig_0_quiver_consensus_1041506_1042924 or gnl_DSMZ_unitig_0_quiver_consensus_1611197_1609722 or gnl_DSMZ_unitig_0_quiver_consensus_2972428_2973930 or gnl_DSMZ_unitig_0_quiver_consensus_3159363_3157924

24. 1-octanal dehydrogenase (NAD+) (rxn09975_c0), EC 1.2.1.3, 1.1.1.70
   H2O + NAD + octanal <-> 2 H+ + NADH + octanoate  (cytosol)
   Genes: gnl_DSMZ_unitig_0_quiver_consensus_1029169_1030584 or gnl_DSMZ_unitig_0_quiver_consensus_1041506_1042924 or gnl_DSMZ_unitig_0_quiver_consensus_1611197_1609722 or gnl_DSMZ_unitig_0_quiver_consensus_2972428_2973930 or gnl_DSMZ_unitig_0_quiver_consensus_3159363_3157924

25. fatty aldehyde dehydrogenase (rxn19124_c0), EC 1.2.1.3, 1.1.1.70
   H2O + NAD + 1-Octanal <-> 2 H+ + NADH + octanoate  (cytosol)
   Genes: gnl_DSMZ_unitig_0_quiver_consensus_1029169_1030584 or gnl_DSMZ_unitig_0_quiver_consensus_1041506_1042924 or gnl_DSMZ_unitig_0_quiver_consensus_1611197_1609722 or gnl_DSMZ_unitig_0_quiver_consensus_2972428_2973930 or gnl_DSMZ_unitig_0_quiver_consensus_3159363_3157924

26. 3-Butyn-1-al:NAD+ oxidoreductase (rxn33160_c0), EC 1.2.1.3, 1.1.1.70
   H2O + NAD + 3-Butyn-1-al <-> 2 H+ + NADH + 3-Butynoate  (cytosol)
   Genes: gnl_DSMZ_unitig_0_quiver_consensus_1029169_1030584 or gnl_DSMZ_unitig_0_quiver_consensus_1041506_1042924 or gnl_DSMZ_unitig_0_quiver_consensus_1611197_1609722 or gnl_DSMZ_unitig_0_quiver_consensus_2972428_2973930 or gnl_DSMZ_unitig_0_quiver_consensus_3159363_3157924